Transport in Pseudomonas syringae (part 1 of 2)
Subsystem of Pseudomonas_syringae_pv__syringae_B728a_SEED_model (roschlec/phdproject), a genome-scale metabolic model of Pseudomonas syringae. It holds 156 reactions and 239 genes.
The model file names no subsystems; reactions are grouped by the subsystem or pathway that their identifiers have in BiGG, VMH, KEGG or MetaCyc, so a group may be only a fragment of its pathway.

- H+ [extracellular_0] + Fumarate [extracellular_0] <-> H+ [cytosol_0] + Fumarate [cytosol_0]. Transport of dicarboxylates extracellular (EC 2.A.56.-.-), encoded by fig|205918.64.peg.906.
- 2 H+ [extracellular_0] + Fumarate [extracellular_0] <-> 2 H+ [cytosol_0] + Fumarate [cytosol_0]. Fumarate transport via proton symport (2 H), encoded by fig|205918.64.peg.3783.
- H+ [extracellular_0] + Nitrite [extracellular_0] <-> H+ [cytosol_0] + Nitrite [cytosol_0]. nitrite transport in via proton symport reversible, encoded by fig|205918.64.peg.2118 or fig|205918.64.peg.1724.
- 2 H+ [cytosol_0] + Nitrate [cytosol_0] + Menaquinol 8 [cytosol_0] <-> H2O [cytosol_0] + 2 H+ [extracellular_0] + Nitrite [cytosol_0] + Menaquinone 8 [cytosol_0]. Nitrate reductase (Menaquinol-8), encoded by (fig|205918.64.peg.3142 or fig|205918.64.peg.2115) or fig|205918.64.peg.2114.
- Succinate [extracellular_0] + H+ [extracellular_0] <-> Succinate [cytosol_0] + H+ [cytosol_0]. Transport of succinate extracellular (EC 2.A.56.-.-), encoded by fig|205918.64.peg.906.
- Succinate [extracellular_0] + 2 H+ [extracellular_0] <-> Succinate [cytosol_0] + 2 H+ [cytosol_0]. succinate transport via proton symport (2 H), encoded by fig|205918.64.peg.3783.
- H2O [cytosol_0] + ATP [cytosol_0] + L-methionine R-oxide [extracellular_0] -> ADP [cytosol_0] + Phosphate [cytosol_0] + H+ [cytosol_0] + L-methionine R-oxide [cytosol_0]. L-methionine R-oxide transport via ABC system, encoded by (fig|205918.64.peg.350 or fig|205918.64.peg.282) and (fig|205918.64.peg.329 or fig|205918.64.peg.283 or fig|205918.64.peg.352) and unknown gene.
- H2O [cytosol_0] + ATP [cytosol_0] + Pb [cytosol_0] -> ADP [cytosol_0] + Phosphate [cytosol_0] + H+ [cytosol_0] + Pb [extracellular_0]. Lead (Pb+2) ABC transporter, encoded by fig|205918.64.peg.4929 or fig|205918.64.peg.664.
- H2O [cytosol_0] + ATP [cytosol_0] + Xylose [extracellular_0] -> ADP [cytosol_0] + Phosphate [cytosol_0] + H+ [cytosol_0] + Xylose [cytosol_0]. D xylose transport via ABC system, encoded by fig|205918.64.peg.2916 and fig|205918.64.peg.2917 and fig|205918.64.peg.2918.
- H2O [cytosol_0] + ATP [cytosol_0] + L-alanylglycine [extracellular_0] -> ADP [cytosol_0] + Phosphate [cytosol_0] + H+ [cytosol_0] + L-alanylglycine [cytosol_0]. oligopeptide transporting ATPase (EC 3.6.3.23, 3.A.1.5.-), encoded by fig|205918.64.peg.2713 or (fig|205918.64.peg.2936 or fig|205918.64.peg.137 or fig|205918.64.peg.1771) or (fig|205918.64.peg.4296 or fig|205918.64.peg.2712) or (fig|205918.64.peg.4321 or fig|205918.64.peg.4325 or fig|205918.64.peg.4323 or fig|205918.64.peg.219 or fig|205918.64.peg.4322) or (fig|205918.64.peg.2995 or fig|205918.64.peg.1774 or fig|205918.64.peg.4294 or fig|205918.64.peg.2293 or fig|205918.64.peg.2577 or fig|205918.64.peg.4006).
- H2O [cytosol_0] + ATP [cytosol_0] + ala-L-Thr-L [extracellular_0] -> ADP [cytosol_0] + Phosphate [cytosol_0] + H+ [cytosol_0] + ala-L-Thr-L [cytosol_0]. Dipeptide transport via ABC system (ala-thr) (EC 3.A.1.5.-), encoded by fig|205918.64.peg.2713 or (fig|205918.64.peg.1771 or fig|205918.64.peg.137 or fig|205918.64.peg.2936) or (fig|205918.64.peg.2712 or fig|205918.64.peg.4296) or (fig|205918.64.peg.4323 or fig|205918.64.peg.219 or fig|205918.64.peg.4321 or fig|205918.64.peg.4325 or fig|205918.64.peg.4322) or (fig|205918.64.peg.2577 or fig|205918.64.peg.4006 or fig|205918.64.peg.2995 or fig|205918.64.peg.1774 or fig|205918.64.peg.4294 or fig|205918.64.peg.2293).
- PPi [cytosol_0] + H+ [cytosol_0] -> PPi [extracellular_0] + H+ [extracellular_0]. phosphate ABC transporter permease protein, encoded by fig|205918.64.peg.4096 or fig|205918.64.peg.1788.
- H2O [cytosol_0] + ATP [cytosol_0] + ala-L-glu-L [extracellular_0] -> ADP [cytosol_0] + Phosphate [cytosol_0] + H+ [cytosol_0] + ala-L-glu-L [cytosol_0]. Dipeptide transport via ABC system (ala-glu) (EC 3.A.1.5.-), encoded by fig|205918.64.peg.2713 or (fig|205918.64.peg.1771 or fig|205918.64.peg.2936 or fig|205918.64.peg.137) or (fig|205918.64.peg.4296 or fig|205918.64.peg.2712) or (fig|205918.64.peg.4322 or fig|205918.64.peg.4321 or fig|205918.64.peg.4325 or fig|205918.64.peg.219 or fig|205918.64.peg.4323) or (fig|205918.64.peg.2577 or fig|205918.64.peg.4006 or fig|205918.64.peg.2293 or fig|205918.64.peg.2995 or fig|205918.64.peg.4294 or fig|205918.64.peg.1774).
- Phosphoenolpyruvate [cytosol_0] + Salicin [extracellular_0] <-> Pyruvate [cytosol_0] + Salicin-6P [cytosol_0]. salicin transport via PEP:Pyr PTS, encoded by unknown genes and fig|205918.64.peg.825.
- Phosphoenolpyruvate [cytosol_0] + GLUM [extracellular_0] <-> Pyruvate [cytosol_0] + D-Glucosamine phosphate [cytosol_0]. D-glucosamine transport via PEP:Pyr PTS, encoded by fig|205918.64.peg.825 and unknown gene.
- Phosphoenolpyruvate [cytosol_0] + D-Fructose [extracellular_0] <-> Pyruvate [cytosol_0] + D-fructose-1-phosphate [cytosol_0]. D-fructose transport via PEP:Pyr PTS, encoded by fig|205918.64.peg.827 and unknown gene and fig|205918.64.peg.827 and unknown gene and fig|205918.64.peg.825.
- Phosphoenolpyruvate [cytosol_0] + D-Mannitol [extracellular_0] <-> Pyruvate [cytosol_0] + D-mannitol-1-phosphate [cytosol_0]. mannitol transport via PEP:Pyr PTS, encoded by unknown genes and fig|205918.64.peg.825 and unknown genes.
- Phosphoenolpyruvate [cytosol_0] + Maltose [extracellular_0] <-> Pyruvate [cytosol_0] + maltose-6-phosphate [cytosol_0]. maltose transport via PEP:Pyr PTS, encoded by fig|205918.64.peg.767 or (unknown gene and fig|205918.64.peg.825 and unknown genes.
- Phosphoenolpyruvate [cytosol_0] + Sucrose [extracellular_0] <-> Pyruvate [cytosol_0] + 6-Phosphosucrose [cytosol_0]. sucrose transport via PEP:Pyr PTS, encoded by unknown genes and fig|205918.64.peg.825.
- Phosphoenolpyruvate [cytosol_0] + Dulcose [extracellular_0] <-> Pyruvate [cytosol_0] + Galactitol 1-phosphate [cytosol_0]. Galactitol transport via PEP:Pyr PTS, encoded by unknown genes and fig|205918.64.peg.825.
- Phosphoenolpyruvate [cytosol_0] + N-Acetyl-D-glucosamine [extracellular_0] <-> Pyruvate [cytosol_0] + N-Acetyl-D-glucosamine 6-phosphate [cytosol_0]. N-Acetyl-D-glucosamine transport via PEP:Pyr PTS, encoded by unknown genes and fig|205918.64.peg.825 and unknown gene.
- Phosphoenolpyruvate [cytosol_0] + Ursin [extracellular_0] <-> Pyruvate [cytosol_0] + Arbutin-6P [cytosol_0]. arbutin transport via PEP:Pyr PTS, encoded by unknown genes and fig|205918.64.peg.825 and unknown gene.
- Phosphoenolpyruvate [cytosol_0] + Sorbitol [extracellular_0] <-> Pyruvate [cytosol_0] + Sorbitol 6-phosphate [cytosol_0]. D-sorbitol transport via PEP:Pyr PTS, encoded by unknown genes and fig|205918.64.peg.825 and unknown genes.
- Phosphoenolpyruvate [cytosol_0] + D-Mannose [extracellular_0] <-> Pyruvate [cytosol_0] + D-mannose-6-phosphate [cytosol_0]. D-mannose transport via PEP:Pyr PTS, encoded by unknown genes and fig|205918.64.peg.825 and unknown gene.
- D-Glucose [extracellular_0] + Phosphoenolpyruvate [cytosol_0] <-> Pyruvate [cytosol_0] + D-glucose-6-phosphate [cytosol_0]. D glucose transport via PEP Pyr PTS, encoded by unknown gene and fig|205918.64.peg.825 and unknown genes.
- Phosphoenolpyruvate [cytosol_0] + TRHL [extracellular_0] <-> Pyruvate [cytosol_0] + Trehalose 6-phosphate [cytosol_0]. trehalose transport via PEP:Pyr PTS, encoded by unknown genes and fig|205918.64.peg.825.
- H2O [cytosol_0] + ATP [cytosol_0] + Cd2+ [cytosol_0] -> ADP [cytosol_0] + Phosphate [cytosol_0] + H+ [cytosol_0] + Cd2+ [extracellular_0]. Cadmium translocating P type ATPase (EC 3.6.3.3, 3.6.3.46, 3.A.3.-.-), encoded by fig|205918.64.peg.664 or fig|205918.64.peg.4929.
- H+ [extracellular_0] + K+ [extracellular_0] + Cd2+ [cytosol_0] <-> H+ [cytosol_0] + K+ [cytosol_0] + Cd2+ [extracellular_0]. cadminum transport out via antiport, encoded by fig|205918.64.peg.1521.
- H2O [cytosol_0] + ATP [cytosol_0] + Glycerol-3-phosphate [extracellular_0] -> ADP [cytosol_0] + Phosphate [cytosol_0] + H+ [cytosol_0] + Glycerol-3-phosphate [cytosol_0]. ATP phosphohydrolase glycerol 3 phosphate importing (EC 3.6.3.20, 7.6.2.j), encoded by (fig|205918.64.peg.4602 or fig|205918.64.peg.1754) or fig|205918.64.peg.4599 or (fig|205918.64.peg.1756 or fig|205918.64.peg.4601) or (fig|205918.64.peg.1755 or fig|205918.64.peg.1758 or fig|205918.64.peg.4600).
- H+ [extracellular_0] + Glycerol-3-phosphate [extracellular_0] <-> H+ [cytosol_0] + Glycerol-3-phosphate [cytosol_0]. glycerol-3-phosphate transport in via proton symport, encoded by fig|205918.64.peg.306.
- H2O [cytosol_0] -> H2O [extracellular_0]. H2Ot5, encoded by unknown gene.
- H2O [cytosol_0] + D-Glucose [cytosol_0] + Ubiquinone-8 [extracellular_0] -> H+ [cytosol_0] + GLCN [cytosol_0] + Ubiquinol-8 [extracellular_0]. Glucose dehydrogenase (ubiquinone-8 as acceptor), encoded by fig|205918.64.peg.3844 or (fig|205918.64.peg.4005 or fig|205918.64.peg.2607).
- Ca2+ [cytosol_0] + H+ [extracellular_0] <-> Ca2+ [extracellular_0] + H+ [cytosol_0]. calcium transport in/out via proton antiporter (EC 2.A.19.-.-), encoded by fig|205918.64.peg.678.
- NADH [cytosol_0] + NADP [cytosol_0] + 2 H+ [extracellular_0] <-> NAD [cytosol_0] + NADPH [cytosol_0] + 2 H+ [cytosol_0]. NAD(P) transhydrogenase (EC 1.6.1.1), encoded by ((fig|205918.64.peg.5103 or fig|205918.64.peg.5104) and fig|205918.64.peg.5105) or fig|205918.64.peg.1919.
- H2O [cytosol_0] + ATP [cytosol_0] + L-Leucine [extracellular_0] -> ADP [cytosol_0] + Phosphate [cytosol_0] + H+ [cytosol_0] + L-Leucine [cytosol_0]. nonpolar amino acid transporting ATPase (EC 3.6.3.22), encoded by (fig|205918.64.peg.3923 or fig|205918.64.peg.609) or fig|205918.64.peg.605 or (fig|205918.64.peg.607 or fig|205918.64.peg.3921) or (fig|205918.64.peg.608 or fig|205918.64.peg.3922) or (fig|205918.64.peg.3920 or fig|205918.64.peg.606) or fig|205918.64.peg.3919.
- H+ [extracellular_0] + L-Leucine [extracellular_0] <-> H+ [cytosol_0] + L-Leucine [cytosol_0]. Branched chain amino acid:H+ symporter (Leucine), encoded by fig|205918.64.peg.2029.
- H2O [cytosol_0] + ATP [cytosol_0] + Cys-Gly [extracellular_0] -> ADP [cytosol_0] + Phosphate [cytosol_0] + H+ [cytosol_0] + Cys-Gly [cytosol_0]. oligopeptide transporting ATPase (EC 3.6.3.23, 3.A.1.5.-), encoded by fig|205918.64.peg.2713 or (fig|205918.64.peg.1771 or fig|205918.64.peg.2936 or fig|205918.64.peg.137) or (fig|205918.64.peg.4296 or fig|205918.64.peg.2712) or (fig|205918.64.peg.4322 or fig|205918.64.peg.4321 or fig|205918.64.peg.4325 or fig|205918.64.peg.219 or fig|205918.64.peg.4323) or (fig|205918.64.peg.4294 or fig|205918.64.peg.1774 or fig|205918.64.peg.2995 or fig|205918.64.peg.2293 or fig|205918.64.peg.4006 or fig|205918.64.peg.2577).
- NH3 [extracellular_0] <-> NH3 [cytosol_0]. Ammonia transport via diffusion, encoded by fig|205918.64.peg.185 or fig|205918.64.peg.2303.
- H2O [cytosol_0] + ATP [cytosol_0] + hexanesulfonate [extracellular_0] -> ADP [cytosol_0] + Phosphate [cytosol_0] + H+ [cytosol_0] + hexanesulfonate [cytosol_0]. hexanesulfonate transport via ABC system, encoded by (fig|205918.64.peg.4973 or fig|205918.64.peg.3300) and (fig|205918.64.peg.4972 or fig|205918.64.peg.2551 or fig|205918.64.peg.3666) and (fig|205918.64.peg.3665 or fig|205918.64.peg.4971).
- Malonate [extracellular_0] + Na+ [extracellular_0] <-> Malonate [cytosol_0] + Na+ [cytosol_0]. transport of malonate [extraorganism-cytosol](secondary symport), encoded by fig|205918.64.peg.450 and fig|205918.64.peg.451.
- Nicotinamide ribonucleotide [extracellular_0] <-> Nicotinamide ribonucleotide [cytosol_0]. NMN permease, encoded by fig|205918.64.peg.3049.
- H2O [cytosol_0] + ATP [cytosol_0] + Gly-Met [extracellular_0] -> ADP [cytosol_0] + Phosphate [cytosol_0] + H+ [cytosol_0] + Gly-Met [cytosol_0]. oligopeptide transporting ATPase (EC 3.6.3.23, 3.A.1.5.-), encoded by fig|205918.64.peg.2713 or (fig|205918.64.peg.1771 or fig|205918.64.peg.2936 or fig|205918.64.peg.137) or (fig|205918.64.peg.4296 or fig|205918.64.peg.2712) or (fig|205918.64.peg.4323 or fig|205918.64.peg.219 or fig|205918.64.peg.4321 or fig|205918.64.peg.4325 or fig|205918.64.peg.4322) or (fig|205918.64.peg.4006 or fig|205918.64.peg.2577 or fig|205918.64.peg.1774 or fig|205918.64.peg.4294 or fig|205918.64.peg.2995 or fig|205918.64.peg.2293).
- H2O [cytosol_0] + ATP [cytosol_0] + Phosphate [extracellular_0] <-> ADP [cytosol_0] + 2 Phosphate [cytosol_0] + H+ [cytosol_0]. phosphate transporting ATPase (EC 3.6.3.27, 3.A.1.7.-, 7.3.2.1), encoded by (fig|205918.64.peg.3147 or fig|205918.64.peg.5126) and (fig|205918.64.peg.5127 or fig|205918.64.peg.3148) and (fig|205918.64.peg.3149 or fig|205918.64.peg.5128 or fig|205918.64.peg.2508) and (fig|205918.64.peg.3146 or fig|205918.64.peg.5125).
- H2O [cytosol_0] + ATP [cytosol_0] + L-Methionine [extracellular_0] -> ADP [cytosol_0] + Phosphate [cytosol_0] + L-Methionine [cytosol_0] + H+ [cytosol_0]. nonpolar amino acid transporting ATPase (EC 3.6.3.22), encoded by (fig|205918.64.peg.352 or fig|205918.64.peg.283 or fig|205918.64.peg.329) and unknown gene and (fig|205918.64.peg.350 or fig|205918.64.peg.282).
- 0.5 O2 [cytosol_0] + 2.5 H+ [cytosol_0] + Ubiquinol-8 [cytosol_0] -> H2O [cytosol_0] + 2.5 H+ [extracellular_0] + Ubiquinone-8 [cytosol_0]. cytochrome oxidase bo3 (ubiquinol-8: 2.5 protons), encoded by fig|205918.64.peg.1154 or fig|205918.64.peg.1156 or fig|205918.64.peg.1157 or fig|205918.64.peg.1155 or unknown genes and fig|205918.64.peg.2019).
- fe3 [extracellular_0] -> fe3 [cytosol_0]. FE3t4, encoded by fig|205918.64.peg.3428 and (fig|205918.64.peg.3427 or fig|205918.64.peg.3429).
- H+ [extracellular_0] + Palmitate [extracellular_0] <-> H+ [cytosol_0] + Palmitate [cytosol_0]. Hexadecanoate transport via proton symport, encoded by fig|205918.64.peg.3742.
- H2O [cytosol_0] + ATP [cytosol_0] + L-Histidine [extracellular_0] -> ADP [cytosol_0] + Phosphate [cytosol_0] + H+ [cytosol_0] + L-Histidine [cytosol_0]. ATP phosphohydrolase polar amino acid importing (EC 3.6.3.21), encoded by fig|205918.64.peg.3950 or (fig|205918.64.peg.5007 or fig|205918.64.peg.3953) or fig|205918.64.peg.3951.
- H2O [cytosol_0] + ATP [cytosol_0] + ala-L-asp-L [extracellular_0] -> ADP [cytosol_0] + Phosphate [cytosol_0] + H+ [cytosol_0] + ala-L-asp-L [cytosol_0]. oligopeptide transporting ATPase (EC 3.6.3.23, 3.A.1.5.-), encoded by fig|205918.64.peg.2713 or (fig|205918.64.peg.137 or fig|205918.64.peg.2936 or fig|205918.64.peg.1771) or (fig|205918.64.peg.2712 or fig|205918.64.peg.4296) or (fig|205918.64.peg.4322 or fig|205918.64.peg.4325 or fig|205918.64.peg.4321 or fig|205918.64.peg.4323 or fig|205918.64.peg.219) or (fig|205918.64.peg.2577 or fig|205918.64.peg.4006 or fig|205918.64.peg.2293 or fig|205918.64.peg.2995 or fig|205918.64.peg.1774 or fig|205918.64.peg.4294).
- H+ [extracellular_0] + L-Isoleucine [extracellular_0] <-> H+ [cytosol_0] + L-Isoleucine [cytosol_0]. Branched chain amino acid:H+ symporter (Isoleucine), encoded by fig|205918.64.peg.2029.
- H2O [cytosol_0] + ATP [cytosol_0] + ethanesulfonate [extracellular_0] -> ADP [cytosol_0] + Phosphate [cytosol_0] + H+ [cytosol_0] + ethanesulfonate [cytosol_0]. ethanesulfonate transport via ABC system, encoded by (fig|205918.64.peg.3666 or fig|205918.64.peg.2551 or fig|205918.64.peg.4972) and (fig|205918.64.peg.3665 or fig|205918.64.peg.4971) and (fig|205918.64.peg.4973 or fig|205918.64.peg.3300).
- H2O [cytosol_0] + ATP [cytosol_0] + Taurine [extracellular_0] -> ADP [cytosol_0] + Phosphate [cytosol_0] + H+ [cytosol_0] + Taurine [cytosol_0]. ATP phosphohydrolase taurine importing (EC 3.6.3.36, 3.A.1.17.-), encoded by ((fig|205918.64.peg.4971 or fig|205918.64.peg.3665) and (fig|205918.64.peg.3666 or fig|205918.64.peg.2551 or fig|205918.64.peg.4972) and (fig|205918.64.peg.4973 or fig|205918.64.peg.3300)) or (fig|205918.64.peg.3674 or fig|205918.64.peg.2552 or fig|205918.64.peg.3671 or fig|205918.64.peg.2233 or fig|205918.64.peg.4915) or fig|205918.64.peg.339 or fig|205918.64.peg.341 or fig|205918.64.peg.340.
- H2O [cytosol_0] + ATP [cytosol_0] + Gly-Phe [extracellular_0] -> ADP [cytosol_0] + Phosphate [cytosol_0] + H+ [cytosol_0] + Gly-Phe [cytosol_0]. Gly-Phe ABC transporters (EC 3.A.1.5.-), encoded by fig|205918.64.peg.2713 or (fig|205918.64.peg.2936 or fig|205918.64.peg.137 or fig|205918.64.peg.1771) or (fig|205918.64.peg.2712 or fig|205918.64.peg.4296) or (fig|205918.64.peg.219 or fig|205918.64.peg.4323 or fig|205918.64.peg.4321 or fig|205918.64.peg.4325 or fig|205918.64.peg.4322) or (fig|205918.64.peg.2293 or fig|205918.64.peg.1774 or fig|205918.64.peg.4294 or fig|205918.64.peg.2995 or fig|205918.64.peg.4006 or fig|205918.64.peg.2577).
- H2O [cytosol_0] + ATP [cytosol_0] + Spermidine [extracellular_0] -> ADP [cytosol_0] + Phosphate [cytosol_0] + H+ [cytosol_0] + Spermidine [cytosol_0]. spermidine transport via ABC system (EC 3.6.3.31), encoded by fig|205918.64.peg.4706 and fig|205918.64.peg.4704 and (fig|205918.64.peg.4707 or fig|205918.64.peg.1616) and fig|205918.64.peg.4958 and fig|205918.64.peg.4957 and (fig|205918.64.peg.2431 or fig|205918.64.peg.4705) and fig|205918.64.peg.4959.
- L-Serine [extracellular_0] + H+ [extracellular_0] <-> L-Serine [cytosol_0] + H+ [cytosol_0]. SERt2 (EC 2.A.42.-.-), encoded by fig|205918.64.peg.3703.
- H2O [cytosol_0] + ATP [cytosol_0] + D-Methionine [extracellular_0] -> ADP [cytosol_0] + Phosphate [cytosol_0] + H+ [cytosol_0] + D-Methionine [cytosol_0]. D methionine transport via ABC system (EC 7.4.2.j), encoded by (fig|205918.64.peg.282 or fig|205918.64.peg.350) and (fig|205918.64.peg.352 or fig|205918.64.peg.283 or fig|205918.64.peg.329) and unknown gene.
- L-Aspartate [extracellular_0] + H+ [extracellular_0] <-> L-Aspartate [cytosol_0] + H+ [cytosol_0]. Aspartate-H+ symport, encoded by fig|205918.64.peg.169.
- L-Aspartate [extracellular_0] + 2 H+ [extracellular_0] <-> L-Aspartate [cytosol_0] + 2 H+ [cytosol_0]. Aspartate transport via proton symport (2 H), encoded by fig|205918.64.peg.3783.
- H2O [cytosol_0] + ATP [cytosol_0] + Gly-Cys [extracellular_0] -> ADP [cytosol_0] + Phosphate [cytosol_0] + H+ [cytosol_0] + Gly-Cys [cytosol_0]. Gly-Cys ABC transporters (EC 3.A.1.5.-), encoded by fig|205918.64.peg.2713 or (fig|205918.64.peg.2936 or fig|205918.64.peg.137 or fig|205918.64.peg.1771) or (fig|205918.64.peg.4296 or fig|205918.64.peg.2712) or (fig|205918.64.peg.4322 or fig|205918.64.peg.4323 or fig|205918.64.peg.219 or fig|205918.64.peg.4321 or fig|205918.64.peg.4325) or (fig|205918.64.peg.2293 or fig|205918.64.peg.2995 or fig|205918.64.peg.1774 or fig|205918.64.peg.4294 or fig|205918.64.peg.2577 or fig|205918.64.peg.4006).
- H2O [cytosol_0] + ATP [cytosol_0] + Putrescine [extracellular_0] -> ADP [cytosol_0] + Phosphate [cytosol_0] + H+ [cytosol_0] + Putrescine [cytosol_0]. putrescine transport via ABC system (EC 3.6.3.31), encoded by fig|205918.64.peg.4958 and fig|205918.64.peg.4957 and (fig|205918.64.peg.2431 or fig|205918.64.peg.4705) and fig|205918.64.peg.4959 and fig|205918.64.peg.4706 and fig|205918.64.peg.4704 and (fig|205918.64.peg.4707 or fig|205918.64.peg.1616).
- H+ [extracellular_0] + Glucuronate [extracellular_0] <-> H+ [cytosol_0] + Glucuronate [cytosol_0]. D glucuronate transport via proton symport reversible (EC 2.A.1.14.-), encoded by fig|205918.64.peg.2148 or fig|205918.64.peg.326.
- H+ [extracellular_0] + XAN [extracellular_0] <-> H+ [cytosol_0] + XAN [cytosol_0]. Xanthine ion-coupled transport (EC 2.A.40.-.-), encoded by fig|205918.64.peg.686.
- NADH [cytosol_0] + 4.5 H+ [cytosol_0] + Ubiquinone-8 [cytosol_0] <-> NAD [cytosol_0] + 3.5 H+ [extracellular_0] + Ubiquinol-8 [cytosol_0]. NADH dehydrogenase (ubiquinone-8 & 3.5 protons) (EC 1.6.5.3), encoded by fig|205918.64.peg.3251 and fig|205918.64.peg.3249 and fig|205918.64.peg.3250 and fig|205918.64.peg.3257 and fig|205918.64.peg.3258 and fig|205918.64.peg.3248 and fig|205918.64.peg.3254 and fig|205918.64.peg.3247 and fig|205918.64.peg.3253 and fig|205918.64.peg.3255 and fig|205918.64.peg.3249 and fig|205918.64.peg.3259 and fig|205918.64.peg.3256 and fig|205918.64.peg.3252.
- H2O [cytosol_0] + ATP [cytosol_0] + Gly-Gln [extracellular_0] -> ADP [cytosol_0] + Phosphate [cytosol_0] + H+ [cytosol_0] + Gly-Gln [cytosol_0]. oligopeptide transporting ATPase (EC 3.6.3.23, 3.A.1.5.-), encoded by fig|205918.64.peg.2713 or (fig|205918.64.peg.137 or fig|205918.64.peg.2936 or fig|205918.64.peg.1771) or (fig|205918.64.peg.2712 or fig|205918.64.peg.4296) or (fig|205918.64.peg.4323 or fig|205918.64.peg.219 or fig|205918.64.peg.4325 or fig|205918.64.peg.4321 or fig|205918.64.peg.4322) or (fig|205918.64.peg.2577 or fig|205918.64.peg.4006 or fig|205918.64.peg.2995 or fig|205918.64.peg.1774 or fig|205918.64.peg.4294 or fig|205918.64.peg.2293).
- H2O [cytosol_0] + ATP [cytosol_0] + L-Arabinose [extracellular_0] -> ADP [cytosol_0] + Phosphate [cytosol_0] + H+ [cytosol_0] + L-Arabinose [cytosol_0]. L arabinose transport via ABC system, encoded by fig|205918.64.peg.2402 or fig|205918.64.peg.2403 or fig|205918.64.peg.2404.
- H2O [cytosol_0] + ATP [cytosol_0] + Amylotriose [extracellular_0] -> ADP [cytosol_0] + Phosphate [cytosol_0] + H+ [cytosol_0] + Amylotriose [cytosol_0]. ATP phosphohydrolase disaccharide importing (EC 3.6.3.18), encoded by fig|205918.64.peg.767 or (fig|205918.64.peg.765 and fig|205918.64.peg.766 and fig|205918.64.peg.763 and fig|205918.64.peg.764).
- H+ [extracellular_0] + D-Galacturonate [extracellular_0] <-> H+ [cytosol_0] + D-Galacturonate [cytosol_0]. D galacturonate transport via proton symport reversible (EC 2.A.1.14.-), encoded by fig|205918.64.peg.326 or fig|205918.64.peg.2148.
- H+ [extracellular_0] + Galactose [extracellular_0] <-> H+ [cytosol_0] + Galactose [cytosol_0]. D-galactose transport in via proton symport, encoded by fig|205918.64.peg.4585.
- H+ [extracellular_0] + Cytosine [extracellular_0] <-> H+ [cytosol_0] + Cytosine [cytosol_0]. cytosine transport in via proton symport, encoded by unknown gene and fig|205918.64.peg.2957.
- H2O [cytosol_0] + ATP [cytosol_0] + L-Aspartate [extracellular_0] -> ADP [cytosol_0] + Phosphate [cytosol_0] + L-Aspartate [cytosol_0] + H+ [cytosol_0]. ATP phosphohydrolase polar amino acid importing (EC 3.6.3.21), encoded by fig|205918.64.peg.3986 and (fig|205918.64.peg.2192 or fig|205918.64.peg.1082 or fig|205918.64.peg.3983) and (fig|205918.64.peg.1084 or fig|205918.64.peg.3985) and (fig|205918.64.peg.3984 or fig|205918.64.peg.1083).
- H+ [extracellular_0] + D-Galactonate [extracellular_0] <-> H+ [cytosol_0] + D-Galactonate [cytosol_0]. D-galactonate transport via proton symport, reversible, encoded by fig|205918.64.peg.2005.
- H2O [cytosol_0] + ATP [cytosol_0] + K+ [extracellular_0] -> ADP [cytosol_0] + Phosphate [cytosol_0] + H+ [cytosol_0] + K+ [cytosol_0]. K plus importing ATPase (EC 3.6.3.10, 3.6.3.12, 7.2.2.d), encoded by fig|205918.64.peg.2062 or fig|205918.64.peg.2061 or fig|205918.64.peg.2063.
- H2O [cytosol_0] + ATP [cytosol_0] + Thyminose [extracellular_0] -> ADP [cytosol_0] + Phosphate [cytosol_0] + H+ [cytosol_0] + Thyminose [cytosol_0]. monosaccharide transporting ATPase (EC 3.6.3.17), encoded by (fig|205918.64.peg.2173 or fig|205918.64.peg.2908) and fig|205918.64.peg.2172 and (fig|205918.64.peg.2174 or fig|205918.64.peg.1180 or fig|205918.64.peg.1011 or fig|205918.64.peg.779 or fig|205918.64.peg.1179 or fig|205918.64.peg.2604) and fig|205918.64.peg.2177.
- H2O [cytosol_0] + ATP [cytosol_0] + Maltose [extracellular_0] -> ADP [cytosol_0] + Phosphate [cytosol_0] + H+ [cytosol_0] + Maltose [cytosol_0]. Maltose-ABC transport (EC 3.6.3.18, 3.6.3.19, 3.A.1.1.-), encoded by fig|205918.64.peg.767 or fig|205918.64.peg.763 or (fig|205918.64.peg.764 and fig|205918.64.peg.766 and fig|205918.64.peg.765).
- H+ [extracellular_0] + Acetoacetate [extracellular_0] <-> H+ [cytosol_0] + Acetoacetate [cytosol_0]. acetoacetate transport via proton symport, encoded by fig|205918.64.peg.3289.
- H+ [extracellular_0] + Butyrate [extracellular_0] <-> H+ [cytosol_0] + Butyrate [cytosol_0]. Butyrate transport via proton symport reversible, encoded by fig|205918.64.peg.3289.
- Arsenate [cytosol_0] -> Arsenate [extracellular_0]. Arsenate transporter, encoded by fig|205918.64.peg.1697 or fig|205918.64.peg.1519.